One subsystem of AGORA2 Staphylococcus aureus M0978, a genome-scale metabolic model of Staphylococcus aureus M0978, version 2.01: 23 reactions and 14 genes.

1. Carbamoyl-Phosphate Synthase (Glutamine-Hydrolysing), EC 6.3.5.5
   2 ATP + L-glutamine + Water + Bicarbonate => 2 ADP + Carbamoyl phosphate + L-glutamate + 2 proton + hydrogenphosphate  (cytosol)
   Genes: 1169257.3.758_4.peg or 1169257.3.759_1.peg

2. aspartate carbamoyltransferase, EC 2.1.3.2
   L-aspartate + Carbamoyl phosphate => N-Carbamoyl-L-aspartate + proton + hydrogenphosphate  (cytosol)
   Genes: 1169257.3.756_5.peg

3. Dihydroorotase, EC 3.5.2.3
   (S)-dihydroorotate + Water <=> N-Carbamoyl-L-aspartate + proton  (cytosol)
   Genes: 1169257.3.757_6.peg

4. CTP Synthase (Glutamine), EC 6.3.4.2
   ATP + L-glutamine + Water + UTP => ADP + CTP + L-glutamate + 2 proton + hydrogenphosphate  (cytosol)
   Genes: 1169257.3.1727_19.peg

5. dihydoorotic acid dehydrogenase (quinone8), EC 1.3.5.2
   (S)-dihydroorotate + Ubiquinone-8 => Orotate + Ubiquinol-8  (cytosol)
   Genes: 1169257.3.2181_12.peg

6. Orotidine-5-phosphate pyrophosphate phosphoribosyltransferase, EC 2.4.2.10
   Orotate + 5-Phospho-alpha-D-ribose 1-diphosphate => Orotidine 5-phosphate + Diphosphate  (cytosol)
   Genes: 1169257.3.761_13.peg

7. Orotidine-5-Phosphate Decarboxylase, EC 4.1.1.23
   proton + Orotidine 5-phosphate => Carbon dioxide + UMP  (cytosol)
   Genes: 1169257.3.760_14.peg

8. dihydroorotic acid (menaquinone-8), EC 1.3.5.2
   (S)-dihydroorotate + Menaquinone 8 => Menaquinol 8 + Orotate  (cytosol)
   Genes: 1169257.3.2181_12.peg

9. Uridine Kinase (ATP:Uridine), EC 2.7.1.213, 2.7.1.48
   ATP + Uridine => ADP + proton + UMP  (cytosol)
   Genes: WUO_RS10200

10. cytidine kinase (dCTP:Cytidine), EC 2.7.1.48
   Cytidine + dCTP => CMP + dCDP + proton  (cytosol)
   Genes: WUO_RS10200

11. cytidine kinase (dUTP:Cytidine), EC 2.7.1.48
   Cytidine + dUTP => CMP + dUDP + proton  (cytosol)
   Genes: WUO_RS10200

12. cytidine kinase (dATP:Cytidine), EC 2.7.1.48
   Cytidine + dATP => CMP + dADP + proton  (cytosol)
   Genes: WUO_RS10200

13. cytidine kinase (dGTP:Cytidine), EC 2.7.1.48
   Cytidine + dGTP => CMP + dGDP + proton  (cytosol)
   Genes: WUO_RS10200

14. cytidine kinase (dTTP:Cytidine), EC 2.7.1.48
   Cytidine + dTTP => CMP + dTDP + proton  (cytosol)
   Genes: WUO_RS10200

15. uridine kinase (GTP:Uridine), EC 2.7.1.48
   GTP + Uridine => GDP + proton + UMP  (cytosol)
   Genes: WUO_RS10200

16. uridine kinase (ITP:Uridine), EC 2.7.1.48
   ITP(3-) + Uridine => proton + IDP(3-) + UMP  (cytosol)
   Genes: WUO_RS10200

17. uridine kinase (UTP:Uridine), EC 2.7.1.48
   Uridine + UTP => proton + UDP + UMP  (cytosol)
   Genes: WUO_RS10200

18. uridine kinase (dCTP:Uridine), EC 2.7.1.48
   dCTP + Uridine => dCDP + proton + UMP  (cytosol)
   Genes: WUO_RS10200

19. uridine kinase (dUTP:Uridine), EC 2.7.1.48
   dUTP + Uridine => dUDP + proton + UMP  (cytosol)
   Genes: WUO_RS10200

20. uridine kinase (dATP:Uridine), EC 2.7.1.48
   dATP + Uridine => dADP + proton + UMP  (cytosol)
   Genes: WUO_RS10200

21. uridine kinase (dGTP:Uridine), EC 2.7.1.48
   dGTP + Uridine => dGDP + proton + UMP  (cytosol)
   Genes: WUO_RS10200

22. uridine kinase (dTTP:Uridine), EC 2.7.1.48
   dTTP + Uridine => dTDP + proton + UMP  (cytosol)
   Genes: WUO_RS10200

23. yUMP synthetase, EC 4.2.1.70
   alpha-D-Ribose 5-phosphate + uracil <=> Water + Pseudouridine 5-phosphate  (cytosol)
   Genes: (WUO_RS08215 and WUO_RS13245) or (unknown gene and WUO_RS07845 and WUO_RS09610 and WUO_RS10880 and unknown genes

Subsystem: Pyrimidine synthesis